Glutathione metabolism in Anabaena sp. 90
Subsystem of Path2Models BMID000000142207, a genome-scale metabolic model of Anabaena sp. 90. It holds 9 reactions and 9 genes.
The model assigns no subsystems; reactions are grouped by the KEGG pathway of their KEGG reaction, so a group may be only a fragment of its pathway. Arrows are two-way because the pipeline did not curate directions.

1. 6-phospho-D-gluconate:NADP+ 2-oxidoreductase (decarboxylating), EC 1.1.1.-, 1.1.1.44
   CO(2) + D-ribulose 5-phosphate(2-) + NADPH <=> 6-phosphonatooxy-D-gluconate + NADP(+)  (intracellular)
   Genes: ANA_C11873

2. D-glucose-6-phosphate:NADP+ 1-oxidoreductase, EC 1.1.1.49
   H(+) + 6-O-phosphono-D-glucono-1,5-lactone + NADPH <=> NADP(+) + beta-D-glucose 6-phosphate(2-)  (intracellular)
   Genes: ANA_C12975

3. Isocitrate:NADP+ oxidoreductase (decarboxylating), EC 1.1.1.42
   CO(2) + 2-oxoglutarate + NADPH <=> NADP(+) + isocitrate(3-)  (intracellular)
   Genes: ANA_C10752

4. glutathione:NADP+ oxidoreductase, EC 1.6.4.2, 1.8.1.7
   H(+) + glutathione disulfide(2-) + NADPH <=> NADP(+) + 2 glutathione  (intracellular)
   Genes: ANA_C11790

5. gamma-L-glutamyl-L-cysteine:glycine ligase (ADP-forming), EC 6.3.2.3
   H(+) + glutathione + ADP + phosphate <=> glycine + ATP + L-gamma-glutamyl-L-cysteinate(1-)  (intracellular)
   Genes: ANA_C13686

6. R04951, EC 3.4.11.1, 3.4.11.2, 3.4.11.23, 3.4.13.-
   H2O + R-S-Cysteinylglycine <=> S-alkyl-L-cysteine + glycine  (intracellular)
   Genes: ANA_C10653 or ANA_C10323

7. L-cysteinylglycine dipeptidase, EC 3.4.11.1, 3.4.11.2, 3.4.11.23, 3.4.13.-, 3.4.13.18, 3.4.13.3
   H2O + L-cysteinylglycine <=> glycine + L-cysteine zwitterion  (intracellular)
   Genes: ANA_C10653 or ANA_C10323

8. RX:glutathione R-transferase, EC 2.5.1.18
   hexyl group + R-S-Glutathione <=> glutathione + RX  (intracellular)
   Genes: ANA_C20345

9. 5-oxo-L-proline amidohydrolase (ATP-hydrolysing), EC 3.5.2.9
   2 H2O + ATP + 5-oxo-L-prolinate <=> H(+) + ADP + L-glutamate + phosphate  (intracellular)
   Genes: ANA_C11608

Genes: ANA_C11873, ANA_C12975, ANA_C10653, ANA_C10323, ANA_C10752, ANA_C13686, ANA_C11608, ANA_C20345, ANA_C11790